Pathway: Two-component system - Vibrio sp. STUT-A16
KEGG pathway vis02020
Organism: Vibrio sp. STUT-A16 (Prokaryotes > Bacteria > other Gammaproteobacteria > Vibrio)
Genes are placed on KEGG's reference pathway by orthology. The organism may not use every step.
Only part of this genome's gene assignments is listed here.
Class: Environmental Information Processing > Signal transduction

Interactions and regulation (reference wiring, genes placed by orthology):
- Key: -> activation, -| inhibition, => induced expression, =| repressed expression, --- binding, -+- dissociation, ..> indirect effect, -/- lost interaction, ... state change.
- Orthophosphate is linked to phoR (relation type not given)
- Potassium cation is linked to envZ (relation type not given)
- envZ -> ompR (phosphorylation)
- Nitrogen is linked to glnL (relation type not given)
- AI-2 is linked to luxP (relation type not given)
- the complex of luxQ + luxP -> luxU (phosphorylation)
- luxU -> luxO (phosphorylation)

Genes:
- maeA (VspSTUT16_18900): malate dehydrogenase (oxaloacetate-decarboxylating) [K00027; EC 1.1.1.38]
- frdC (VspSTUT16_02020): succinate dehydrogenase subunit C [K00246]
- frdD (VspSTUT16_02010): succinate dehydrogenase subunit D [K00247]
- VspSTUT16_16150: cytochrome c oxidase, cbb3-type subunit I [K00404; EC 7.1.1.9]
- VspSTUT16_16130: cytochrome-c oxidase [K00407]
- VspSTUT16_34110: ubiquinol oxidase subunit II, cyanide insensitive [K00426; EC 7.1.1.7]
- cheR (VspSTUT16_23540): chemotaxis protein methyltransferase CheR [K00575; EC 2.1.1.80]
- VspSTUT16_45870: acetyl-CoA acetyltransferase [K00626; EC 2.3.1.9]
- glnD (VspSTUT16_07420): [protein-PII] uridylyltransferase [K00990; EC 2.7.7.59]
- VspSTUT16_18870: alkaline phosphatase [K01113; EC 3.1.3.1]
- glsA (VspSTUT16_04030): glutaminase [K01425; EC 3.5.1.2]
- dnaA (VspSTUT16_00010): chromosomal replication initiator protein [K02313]
- VspSTUT16_08050: flagellin [K02406]
- lafA (VspSTUT16_37630): lateral flagellin [K02406]
- cheB (VspSTUT16_08360): two-component system, chemotaxis family, protein-glutamate methylesterase/glutaminase [K03412; EC 3.1.1.61, 3.5.1.44]
- csrA (VspSTUT16_04830): carbon storage regulator [K03563]
- phoR (VspSTUT16_25410): two-component system, OmpR family, phosphate regulon sensor histidine kinase PhoR [K07636; EC 2.7.13.3]
- envZ (VspSTUT16_29540): two-component system, OmpR family, osmolarity sensor histidine kinase EnvZ [K07638; EC 2.7.13.3]
- cpxA (VspSTUT16_01830): two-component system, OmpR family, sensor histidine kinase CpxA [K07640; EC 2.7.13.3]
- ompR (VspSTUT16_29550): two-component system, OmpR family, phosphate regulon response regulator OmpR [K07659]
- glnL (VspSTUT16_29890): two-component system, NtrC family, nitrogen regulation sensor histidine kinase GlnL [K07708; EC 2.7.13.3]
- uhpT (VspSTUT16_47380): MFS transporter, OPA family, hexose phosphate transport protein UhpT [K07784]
- VspSTUT16_32320: ATPase [K08475; EC 2.7.13.3]
- luxQ (VspSTUT16_35300): two-component system, autoinducer 2 sensor kinase/phosphatase LuxQ [K10909; EC 2.7.13.3, 3.1.3.-]
- luxP (VspSTUT16_35310): autoinducer 2-binding periplasmic protein LuxP [K10910]
- luxU (VspSTUT16_09930): two-component system, phosphorelay protein LuxU [K10911]
- luxO (VspSTUT16_09920): two-component system, repressor protein LuxO [K10912]
- VspSTUT16_08130: sigma-54-dependent Fis family transcriptional regulator [K10943]
- VspSTUT16_36290: ABC transporter substrate-binding protein [K11688]
- VspSTUT16_10310: protein-tyrosine-phosphatase [K25307; EC 3.1.3.48]
- etp (VspSTUT16_38190): phosphotyrosine protein phosphatase [K25307; EC 3.1.3.48]
